Oxidative Phosphorylation in Escherichia coli (genome 562.58452)
Subsystem of BiGGr 562_58452, a genome-scale metabolic model of Escherichia coli (genome 562.58452). It holds 49 reactions and 91 genes.
The model file names no subsystems; reactions are grouped by the subsystem or pathway that their identifiers have in BiGG, VMH, KEGG or MetaCyc, so a group may be only a fragment of its pathway.

1. glycerol-3-phosphate dehydrogenase (ubiquinone-8) (G3PD5)
   sn-glycerol 3-phosphate(2-) + ubiquinone-8 → glycerone phosphate(2-) + ubiquinol-8  (cytosol)
   Genes: (OKBOCJPD_01442 and OKBOCJPD_01443 and OKBOCJPD_01444) or OKBOCJPD_00290

2. gamma-butyrobetainyl-CoA: carnitine CoA transferase (CRNBTCT), EC 2.8.3.21
   gamma-butyrobetainyl-CoA(3-) + (R)-carnitine ⇌ (R)-carnitinyl-CoA(3-) + 4-(trimethylammonio)butanoate  (cytosol)
   Genes: OKBOCJPD_03679

3. crotonobetainyl-CoA: carnitine CoA transferase (CRNCBCT), EC 2.8.3.21
   (R)-carnitine + (E)-4-(trimethylammonio)but-2-enoyl-CoA(3-) ⇌ (R)-carnitinyl-CoA(3-) + (E)-4-(trimethylammonio)but-2-enoate  (cytosol)
   Genes: OKBOCJPD_03679

4. Carnityl-CoA dehydratse (CRNCDH), EC 4.2.1.149
   (R)-carnitinyl-CoA(3-) ⇌ (E)-4-(trimethylammonio)but-2-enoyl-CoA(3-) + H2O  (cytosol)
   Genes: OKBOCJPD_03681

5. carnitine-CoA racemase (CRNCAR), EC 5.1.1
   (R)-carnitinyl-CoA(3-) ⇌ (S)-carnitinyl-CoA(3-)  (cytosol)
   Genes: OKBOCJPD_03681

6. Crotonobetaine-CoA Ligase (CTBTCAL2)
   ATP(4-) + coenzyme A(4-) + (E)-4-(trimethylammonio)but-2-enoate → ADP(3-) + (E)-4-(trimethylammonio)but-2-enoyl-CoA(3-) + phosphate  (cytosol)
   Genes: OKBOCJPD_03680

7. ATP synthase (four protons for one ATP) (periplasm) (ATPS4rpp), EC 3.6.3.14
   ADP(3-) [cytosol] + 4 hydron [periplasm] + phosphate [cytosol] ⇌ ATP(4-) [cytosol] + H2O [cytosol] + 3 hydron [cytosol]
   Genes: (OKBOCJPD_04387 and OKBOCJPD_04395 and OKBOCJPD_04393 and OKBOCJPD_04391 and OKBOCJPD_04392 and OKBOCJPD_04394 and OKBOCJPD_04388 and OKBOCJPD_04390 and OKBOCJPD_04389) or (OKBOCJPD_04395 and OKBOCJPD_04393 and OKBOCJPD_04391 and OKBOCJPD_04392 and OKBOCJPD_04394 and OKBOCJPD_04388 and OKBOCJPD_04390 and OKBOCJPD_04389)

8. polyphosphate kinase (PPK2)
   ATP(4-) + diphosphate(3-) → ADP(3-) + triphosphate(4-)  (cytosol)
   Genes: OKBOCJPD_01181

9. polyphosphate kinase (PPK)
   ATP(4-) + phosphate → ADP(3-) + diphosphate(3-)  (cytosol)
   Genes: OKBOCJPD_01181

10. D-Carnitine-CoA Ligase (CRNDCAL2)
   ATP(4-) + coenzyme A(4-) + (S)-carnitine → ADP(3-) + (S)-carnitinyl-CoA(3-) + phosphate  (cytosol)
   Genes: OKBOCJPD_03680

11. Carnitine-CoA Ligase (CRNCAL2)
   ATP(4-) + coenzyme A(4-) + (R)-carnitine → ADP(3-) + (R)-carnitinyl-CoA(3-) + phosphate  (cytosol)
   Genes: OKBOCJPD_03678

12. NADH dehydrogenase (demethylmenaquinone-8 & 0 protons) (NADH9)
   2-demethylmenaquinone-8 + hydron + NADH(2-) → 2-demethylmenaquinol-8 + NAD(1-)  (cytosol)
   Genes: OKBOCJPD_02632 or OKBOCJPD_02726 or OKBOCJPD_03671 or OKBOCJPD_04413

13. Trimethylamine N-oxide reductase (demethylmenaquinol 8) (TMAOR2)
   2-demethylmenaquinol-8 + hydron + trimethylamine N-oxide → 2-demethylmenaquinone-8 + H2O + trimethylammonium  (cytosol)
   Genes: OKBOCJPD_02842 and OKBOCJPD_02841 and OKBOCJPD_02843

14. glycerol-3-phosphate dehydrogenase (demethylmenaquinone-8) (G3PD7), EC 1.1.99.5
   2-demethylmenaquinone-8 + sn-glycerol 3-phosphate(2-) → 2-demethylmenaquinol-8 + glycerone phosphate(2-)  (cytosol)
   Genes: OKBOCJPD_01442 and OKBOCJPD_01443 and OKBOCJPD_01444

15. Dimethyl sulfoxide reductase (Demethylmenaquinol 8) (DMSOR2)
   2-demethylmenaquinol-8 + dimethyl sulfoxide → 2-demethylmenaquinone-8 + dimethyl sulfide + H2O  (cytosol)
   Genes: OKBOCJPD_02842 and OKBOCJPD_02841 and OKBOCJPD_02843

16. NADPH Quinone Reductase (2-Demethylmenaquinone-8) (NADPHQR4)
   2-demethylmenaquinone-8 + hydron + NADPH(4-) → 2-demethylmenaquinol-8 + NADP(3-)  (cytosol)
   Genes: OKBOCJPD_00689

17. Trimethylamine N-oxide reductase (demethylmenaquinol 8) (periplasm) (TMAOR2pp)
   2-demethylmenaquinol-8 [cytosol] + hydron [periplasm] + trimethylamine N-oxide [periplasm] → 2-demethylmenaquinone-8 [cytosol] + H2O [periplasm] + trimethylammonium [periplasm]
   Genes: (OKBOCJPD_02737 and OKBOCJPD_02738) or (OKBOCJPD_01818 and OKBOCJPD_01817)

18. Hydrogenase (Demethylmenaquinone-8: 2 protons) (periplasm) (HYD3pp), EC 1.18.99.1
   2-demethylmenaquinone-8 [cytosol] + dihydrogen [cytosol] + 2 hydron [cytosol] → 2-demethylmenaquinol-8 [cytosol] + 2 hydron [periplasm]
   Genes: (OKBOCJPD_02761 and OKBOCJPD_02760 and OKBOCJPD_02762) or (OKBOCJPD_00718 and OKBOCJPD_00715 and OKBOCJPD_00716 and OKBOCJPD_00717)

19. Dimethyl sulfoxide reductase (Demethylmenaquinol 8) (periplasm) (DMSOR2pp)
   2-demethylmenaquinol-8 [cytosol] + dimethyl sulfoxide [periplasm] → 2-demethylmenaquinone-8 [cytosol] + dimethyl sulfide [periplasm] + H2O [periplasm]
   Genes: OKBOCJPD_01818 and OKBOCJPD_01817

20. NADH dehydrogenase (demethylmenaquinone-8 & 3 protons) (periplasm) (NADH18pp), EC 1.6.5.3
   2-demethylmenaquinone-8 [cytosol] + 4 hydron [cytosol] + NADH(2-) [cytosol] → 2-demethylmenaquinol-8 [cytosol] + 3 hydron [periplasm] + NAD(1-) [cytosol]
   Genes: OKBOCJPD_01407 and OKBOCJPD_01409 and OKBOCJPD_01402 and OKBOCJPD_01404 and OKBOCJPD_01408 and OKBOCJPD_01398 and OKBOCJPD_01410 and OKBOCJPD_01399 and OKBOCJPD_01403 and OKBOCJPD_01405 and OKBOCJPD_01400 and OKBOCJPD_01406 and OKBOCJPD_01401

21. NAD(P) transhydrogenase (periplasm) (THD2pp), EC 1.6.1.1
   2 hydron [periplasm] + NADH(2-) [cytosol] + NADP(3-) [cytosol] → 2 hydron [cytosol] + NAD(1-) [cytosol] + NADPH(4-) [cytosol]
   Genes: OKBOCJPD_02092 and OKBOCJPD_02091

22. NADH dehydrogenase (menaquinone-8 & 0 protons) (NADH10)
   hydron + menaquinone-8 + NADH(2-) → menaquinol-8 + NAD(1-)  (cytosol)
   Genes: OKBOCJPD_02632 or OKBOCJPD_04413 or OKBOCJPD_03671 or OKBOCJPD_02726

23. Dimethyl sulfoxide reductase (Menaquinol 8) (DMSOR1)
   dimethyl sulfoxide + menaquinol-8 → dimethyl sulfide + H2O + menaquinone-8  (cytosol)
   Genes: (OKBOCJPD_02105 and OKBOCJPD_02104 and OKBOCJPD_02106 and OKBOCJPD_02107) or (OKBOCJPD_02842 and OKBOCJPD_02841 and OKBOCJPD_02843)

24. glycerol-3-phosphate dehydrogenase (menaquinone-8) (G3PD6)
   sn-glycerol 3-phosphate(2-) + menaquinone-8 → glycerone phosphate(2-) + menaquinol-8  (cytosol)
   Genes: OKBOCJPD_01442 and OKBOCJPD_01443 and OKBOCJPD_01444

25. Trimethylamine N-oxide reductase (menaquinol 8) (TMAOR1)
   hydron + menaquinol-8 + trimethylamine N-oxide → H2O + menaquinone-8 + trimethylammonium  (cytosol)
   Genes: (OKBOCJPD_02842 and OKBOCJPD_02841 and OKBOCJPD_02843) or (OKBOCJPD_02105 and OKBOCJPD_02104 and OKBOCJPD_02106 and OKBOCJPD_02107)

26. Hydrogenase (menaquinone8: 2 protons) (periplasm) (HYD2pp)
   dihydrogen [cytosol] + 2 hydron [cytosol] + menaquinone-8 [cytosol] → 2 hydron [periplasm] + menaquinol-8 [cytosol]
   Genes: (OKBOCJPD_02761 and OKBOCJPD_02760 and OKBOCJPD_02762) or (OKBOCJPD_00718 and OKBOCJPD_00715 and OKBOCJPD_00716 and OKBOCJPD_00717)

27. Trimethylamine N-oxide reductase (menaquinol 8) (periplasm) (TMAOR1pp)
   hydron [periplasm] + menaquinol-8 [cytosol] + trimethylamine N-oxide [periplasm] → H2O [periplasm] + menaquinone-8 [cytosol] + trimethylammonium [periplasm]
   Genes: (OKBOCJPD_02737 and OKBOCJPD_02738) or (OKBOCJPD_01818 and OKBOCJPD_01817)

28. L-Lactate dehydrogenase (menaquinone) (L_LACD3), EC 1.1.2.3
   (S)-lactate + menaquinone-8 → menaquinol-8 + pyruvate  (cytosol)
   Genes: OKBOCJPD_00103

29. Dimethyl sulfoxide reductase (Menaquinol 8) (periplasm) (DMSOR1pp)
   dimethyl sulfoxide [periplasm] + menaquinol-8 [cytosol] → dimethyl sulfide [periplasm] + H2O [periplasm] + menaquinone-8 [cytosol]
   Genes: OKBOCJPD_01818 and OKBOCJPD_01817

30. NADPH Quinone Reductase (Menaquinone-8) (NADPHQR3)
   hydron + menaquinone-8 + NADPH(4-) → menaquinol-8 + NADP(3-)  (cytosol)
   Genes: OKBOCJPD_00689

31. cytochrome oxidase bd (menaquinol-8: 2 protons) (periplasm) (CYTBD2pp)
   2 hydron [cytosol] + menaquinol-8 [cytosol] + 0.5 dioxygen [cytosol] → H2O [cytosol] + 2 hydron [periplasm] + menaquinone-8 [cytosol]
   Genes: OKBOCJPD_02756 and OKBOCJPD_02755

32. NADH dehydrogenase (menaquinone-8 & 3 protons) (periplasm) (NADH17pp), EC 1.6.5.3
   4 hydron [cytosol] + menaquinone-8 [cytosol] + NADH(2-) [cytosol] → 3 hydron [periplasm] + menaquinol-8 [cytosol] + NAD(1-) [cytosol]
   Genes: OKBOCJPD_01407 and OKBOCJPD_01409 and OKBOCJPD_01402 and OKBOCJPD_01404 and OKBOCJPD_01408 and OKBOCJPD_01398 and OKBOCJPD_01410 and OKBOCJPD_01399 and OKBOCJPD_01403 and OKBOCJPD_01405 and OKBOCJPD_01400 and OKBOCJPD_01406 and OKBOCJPD_01401

33. quinol monooxygenase (menaquinol 8) (QMO3)
   menaquinol-8 + 2 dioxygen → 2 hydron + menaquinone-8 + 2 superoxide  (cytosol)
   Genes: OKBOCJPD_00688

34. nitrite Reductase (NADH) (NTRIR2x), EC 1.7.1.15, 1.7.1.4
   5 hydron + 3 NADH(2-) + nitrite → 2 H2O + 3 NAD(1-) + ammonium  (cytosol)
   Genes: OKBOCJPD_00348 and OKBOCJPD_00349

35. NAD transhydrogenase (NADTRHD), EC 1.6.1.1, 1.6.1.2, 1.6.1.3
   NAD(1-) + NADPH(4-) → NADH(2-) + NADP(3-)  (cytosol)
   Genes: OKBOCJPD_04162

36. NADH dehydrogenase (ubiquinone-8 ) (NADH5)
   hydron + NADH(2-) + ubiquinone-8 → NAD(1-) + ubiquinol-8  (cytosol)
   Genes: OKBOCJPD_02632 or OKBOCJPD_03671 or OKBOCJPD_04413 or OKBOCJPD_02726

37. NADH dehydrogenase (ubiquinone-8 & 3 protons) (periplasm) (NADH16pp), EC 1.6.5.3
   4 hydron [cytosol] + NADH(2-) [cytosol] + ubiquinone-8 [cytosol] → 3 hydron [periplasm] + NAD(1-) [cytosol] + ubiquinol-8 [cytosol]
   Genes: OKBOCJPD_00813

38. cytochrome oxidase bd (ubiquinol-8: 2 protons) (periplasm) (CYTBDpp)
   2 hydron [cytosol] + 0.5 dioxygen [cytosol] + ubiquinol-8 [cytosol] → H2O [cytosol] + 2 hydron [periplasm] + ubiquinone-8 [cytosol]
   Genes: (OKBOCJPD_02756 and OKBOCJPD_02755) or (OKBOCJPD_03006 and OKBOCJPD_03007 and OKBOCJPD_03005)

39. NADPH Quinone Reductase (Ubiquinone-8) (NADPHQR2)
   hydron + NADPH(4-) + ubiquinone-8 → NADP(3-) + ubiquinol-8  (cytosol)
   Genes: OKBOCJPD_00689

40. hydrogenase (ubiquinone-8: 2 protons) (periplasm) (HYD1pp)
   dihydrogen [cytosol] + 2 hydron [cytosol] + ubiquinone-8 [cytosol] → 2 hydron [periplasm] + ubiquinol-8 [cytosol]
   Genes: (OKBOCJPD_02761 and OKBOCJPD_02760 and OKBOCJPD_02762) or (OKBOCJPD_00718 and OKBOCJPD_00715 and OKBOCJPD_00716 and OKBOCJPD_00717) or (OKBOCJPD_00969 and OKBOCJPD_00968 and OKBOCJPD_00967 and OKBOCJPD_00971 and OKBOCJPD_00970 and OKBOCJPD_00972)

41. cytochrome oxidase bo3 (ubiquinol-8: 4 protons) (periplasm) (CYTBO3_4pp)
   4 hydron [cytosol] + 0.5 dioxygen [cytosol] + ubiquinol-8 [cytosol] → H2O [cytosol] + 4 hydron [periplasm] + ubiquinone-8 [cytosol]
   Genes: OKBOCJPD_03285 and OKBOCJPD_03286 and OKBOCJPD_03288 and OKBOCJPD_03287

42. formate dehydrogenase (quinone-8) (periplasm) (FDH4pp)
   formate [periplasm] + 2 hydron [cytosol] + ubiquinone-8 [cytosol] → CO2 [periplasm] + hydron [periplasm] + ubiquinol-8 [cytosol]
   Genes: (OKBOCJPD_04234 and OKBOCJPD_04232 and OKBOCJPD_04235) or (OKBOCJPD_02244 and OKBOCJPD_02241 and OKBOCJPD_02242)

43. Formate Dehydrogenase (menaquinone-8) (periplasm) (FDH5pp)
   formate [periplasm] + 2 hydron [cytosol] + menaquinone-8 [cytosol] → CO2 [periplasm] + hydron [periplasm] + menaquinol-8 [cytosol]
   Genes: (OKBOCJPD_02244 and OKBOCJPD_02241 and OKBOCJPD_02242) or (OKBOCJPD_04234 and OKBOCJPD_04232 and OKBOCJPD_04235)

44. pyruvate oxidase (POX)
   H2O + pyruvate + ubiquinone-8 → acetate + CO2 + ubiquinol-8  (cytosol)
   Genes: OKBOCJPD_02866

45. Glucose dehydrogenase (ubiquinone-8 as acceptor) (periplasm) (GLCDpp)
   D-glucopyranose [periplasm] + H2O [periplasm] + ubiquinone-8 [cytosol] → D-gluconate [periplasm] + hydron [periplasm] + ubiquinol-8 [cytosol]
   Genes: OKBOCJPD_03597 or OKBOCJPD_02900

46. L-Lactate dehydrogenase (ubiquinone) (L_LACD2), EC 1.1.2.3
   (S)-lactate + ubiquinone-8 → pyruvate + ubiquinol-8  (cytosol)
   Genes: OKBOCJPD_00103

47. D-lactate dehydrogenase (LDH_D2)
   (R)-lactate + ubiquinone-8 → pyruvate + ubiquinol-8  (cytosol)
   Genes: OKBOCJPD_01559

48. quinol monooxygenase (Ubiquinol-8) (QMO2)
   2 dioxygen + ubiquinol-8 → 2 hydron + 2 superoxide + ubiquinone-8  (cytosol)
   Genes: OKBOCJPD_00688

49. succinate dehydrogenase (irreversible) (SUCDi)
   ubiquinone-8 + succinate(2-) → fumarate(2-) + ubiquinol-8  (cytosol)
   Genes: OKBOCJPD_03019 and OKBOCJPD_03018 and OKBOCJPD_03017 and OKBOCJPD_03016

Genes: OKBOCJPD_01442, OKBOCJPD_01443, OKBOCJPD_01444, OKBOCJPD_00290, OKBOCJPD_02866, OKBOCJPD_02632, OKBOCJPD_02726, OKBOCJPD_03671, OKBOCJPD_04413, OKBOCJPD_02105, OKBOCJPD_02104, OKBOCJPD_02106, OKBOCJPD_02107, OKBOCJPD_02842, OKBOCJPD_02841, OKBOCJPD_02843, OKBOCJPD_03679, OKBOCJPD_03681, OKBOCJPD_04162, OKBOCJPD_00348, OKBOCJPD_00349, OKBOCJPD_02092, OKBOCJPD_02091, OKBOCJPD_02737, OKBOCJPD_02738, OKBOCJPD_01818, OKBOCJPD_01817, OKBOCJPD_04387, OKBOCJPD_04395, OKBOCJPD_04393, OKBOCJPD_04391, OKBOCJPD_04392, OKBOCJPD_04394, OKBOCJPD_04388, OKBOCJPD_04390, OKBOCJPD_04389, OKBOCJPD_03597, OKBOCJPD_02900, OKBOCJPD_02761, OKBOCJPD_02760, OKBOCJPD_02762, OKBOCJPD_00718, OKBOCJPD_00715, OKBOCJPD_00716, OKBOCJPD_00717, OKBOCJPD_02756, OKBOCJPD_02755, OKBOCJPD_03006, OKBOCJPD_03007, OKBOCJPD_03005, OKBOCJPD_00103, OKBOCJPD_00689, OKBOCJPD_01181, OKBOCJPD_01559, OKBOCJPD_00688, OKBOCJPD_00969, OKBOCJPD_00968, OKBOCJPD_00967, OKBOCJPD_00971, OKBOCJPD_00970, OKBOCJPD_00972, OKBOCJPD_03285, OKBOCJPD_03286, OKBOCJPD_03288, OKBOCJPD_03287, OKBOCJPD_03019, OKBOCJPD_03018, OKBOCJPD_03017, OKBOCJPD_03016, OKBOCJPD_00813, OKBOCJPD_01407, OKBOCJPD_01409, OKBOCJPD_01402, OKBOCJPD_01404, OKBOCJPD_01408, OKBOCJPD_01398, OKBOCJPD_01410, OKBOCJPD_01399, OKBOCJPD_01403, OKBOCJPD_01405, OKBOCJPD_01400, OKBOCJPD_01406, OKBOCJPD_01401, OKBOCJPD_03680, OKBOCJPD_03678, OKBOCJPD_04234, OKBOCJPD_04232, OKBOCJPD_04235, OKBOCJPD_02244, OKBOCJPD_02241, OKBOCJPD_02242